One subsystem of Eramosum.tcds.top3.gramPosN.cim8.manual (NoraBeier/cAAMsGEMs_of_SIHUMIx), a genome-scale metabolic model of an organism or community that the file does not name: 8 reactions and 2 genes.
The model file names no subsystems; reactions are grouped by the subsystem or pathway that their identifiers have in BiGG, VMH, KEGG or MetaCyc, so a group may be only a fragment of its pathway.

reaction | equation | compartment | EC | gene rule | PMID
B-ketoacyl synthetase (Iso-C14:0) | 14 H+ + Isobutyryl-CoA + 5 Malonyl CoA + 10 NADPH => 5 CO2 + 6 CoA + Fatty acid (Iso-C14:0) + 4 H2O + 10 NADP+ | cytosol | 2.3.1.41 | lcl_CP036346_1_prot_QMW73621_1_497 or (lcl_CP036346_1_prot_QMW73621_1_497 and lcl_CP036346_1_prot_QMW73622_1_498) | -
B-ketoacyl synthetase (Iso-C17:0) | 17 H+ + Isovaleryl-CoA + 6 Malonyl CoA + 12 NADPH => 6 CO2 + 7 CoA + Fatty acid (Iso-C17:0) + 5 H2O + 12 NADP+ | cytosol | 2.3.1.41 | lcl_CP036346_1_prot_QMW73621_1_497 or (lcl_CP036346_1_prot_QMW73621_1_497 and lcl_CP036346_1_prot_QMW73622_1_498) | -
B-ketoacyl synthetase (Anteiso-C17:0) | 2-Methylbutanoyl-CoA + 17 H+ + 6 Malonyl CoA + 12 NADPH => 6 CO2 + 7 CoA + Fatty acid (Anteiso-C17:0) + 5 H2O + 12 NADP+ | cytosol | 2.3.1.41 | lcl_CP036346_1_prot_QMW73621_1_497 or (lcl_CP036346_1_prot_QMW73621_1_497 and lcl_CP036346_1_prot_QMW73622_1_498) | -
B-ketoacyl synthetase (octadecanoate) | Acetyl-CoA + 23 H+ + 8 Malonyl CoA + 16 NADPH => 8 CO2 + 9 CoA + 7 H2O + 16 NADP+ + Octadecanoate (n-C18:0) | cytosol | 2.3.1.41 | lcl_CP036346_1_prot_QMW73621_1_497 or (lcl_CP036346_1_prot_QMW73621_1_497 and lcl_CP036346_1_prot_QMW73622_1_498) | -
B-ketoacyl synthetase (Iso-C15:0) | 14 H+ + Isovaleryl-CoA + 5 Malonyl CoA + 10 NADPH => 5 CO2 + 6 CoA + Fatty acid (Iso-C15:0) + 4 H2O + 10 NADP+ | cytosol | 2.3.1.41 | lcl_CP036346_1_prot_QMW73621_1_497 or (lcl_CP036346_1_prot_QMW73621_1_497 and lcl_CP036346_1_prot_QMW73622_1_498) | -
B-ketoacyl synthetase (Anteiso-C15:0) | 2-Methylbutanoyl-CoA + 14 H+ + 5 Malonyl CoA + 10 NADPH => 5 CO2 + 6 CoA + Fatty acid (Anteiso-C15:0) + 4 H2O + 10 NADP+ | cytosol | 2.3.1.41 | lcl_CP036346_1_prot_QMW73621_1_497 or (lcl_CP036346_1_prot_QMW73621_1_497 and lcl_CP036346_1_prot_QMW73622_1_498) | -
B-ketoacyl synthetase (Iso-C16:0) | 17 H+ + Isobutyryl-CoA + 6 Malonyl CoA + 12 NADPH => 6 CO2 + 7 CoA + Fatty acid (iso-C16:0) + 5 H2O + 12 NADP+ | cytosol | 2.3.1.41 | lcl_CP036346_1_prot_QMW73621_1_497 or (lcl_CP036346_1_prot_QMW73621_1_497 and lcl_CP036346_1_prot_QMW73622_1_498) | -
B-ketoacyl synthetase (n-C16:1) | Acetyl-CoA + 19 H+ + 7 Malonyl CoA + 13 NADPH => 7 CO2 + 8 CoA + 6 H2O + Hexadecenoate (n-C16:1) + 13 NADP+ | cytosol | - | lcl_CP036346_1_prot_QMW73621_1_497 or (lcl_CP036346_1_prot_QMW73621_1_497 and lcl_CP036346_1_prot_QMW73622_1_498) | -

Genes: lcl_CP036346_1_prot_QMW73621_1_497, lcl_CP036346_1_prot_QMW73622_1_498

Subsystem: Fatty acid synthesis